A KEGG organism pathway
Organism: Escherichia coli K-12 W3110 (Prokaryotes > Bacteria > Enterobacteria > Escherichia)
Derived from the reference map by orthology, which does not show that the pathway is active here.

Reaction sequence 1
Step 1: UDP-N-acetyl-alpha-D-glucosamine => UDP-3-O-(3-hydroxytetradecanoyl)-N-acetylglucosamine. (3R)-3-Hydroxytetradecanoyl-[acyl-carrier protein] + UDP-N-acetyl-alpha-D-glucosamine <=> Acyl-carrier protein + UDP-3-O-(3-hydroxytetradecanoyl)-N-acetylglucosamine (R04567, EC 2.3.1.129). Catalysed by UDP-N-acetylglucosamine acyltransferase: lpxA (JW0176).
Step 2: UDP-3-O-(3-hydroxytetradecanoyl)-N-acetylglucosamine => UDP-3-O-(3-hydroxytetradecanoyl)-D-glucosamine. UDP-3-O-(3-hydroxytetradecanoyl)-N-acetylglucosamine + H2O <=> UDP-3-O-(3-hydroxytetradecanoyl)-D-glucosamine + Acetate (R04587, EC 3.5.1.108). Catalysed by UDP-3-O-[3-hydroxymyristoyl] N-acetylglucosamine deacetylase: lpxC (JW0094).
Step 3: UDP-3-O-(3-hydroxytetradecanoyl)-D-glucosamine => UDP-2,3-bis(3-hydroxytetradecanoyl)glucosamine. UDP-3-O-(3-hydroxytetradecanoyl)-D-glucosamine + (3R)-3-Hydroxytetradecanoyl-[acyl-carrier protein] <=> UDP-2,3-bis(3-hydroxytetradecanoyl)glucosamine + Acyl-carrier protein (R04550, EC 2.3.1.191). Catalysed by UDP-3-O-[3-hydroxymyristoyl] glucosamine N-acyltransferase: lpxD (JW0174).
Step 4: UDP-2,3-bis(3-hydroxytetradecanoyl)glucosamine => Lipid X. UDP-2,3-bis(3-hydroxytetradecanoyl)glucosamine + H2O <=> UMP + Lipid X (R04549, EC 3.6.1.54). Catalysed by UDP-2,3-diacylglucosamine hydrolase: lpxH (JW0513).
Step 5: UDP-2,3-bis(3-hydroxytetradecanoyl)glucosamine + Lipid X => Lipid A disaccharide. UDP-2,3-bis(3-hydroxytetradecanoyl)glucosamine + Lipid X <=> UDP + Lipid A disaccharide (R04606, EC 2.4.1.182). Catalysed by lipid-A-disaccharide synthase: lpxB (JW0177).
Step 6: Lipid A disaccharide => 2,3,2'3'-Tetrakis(3-hydroxytetradecanoyl)-D-glucosaminyl-1,6-beta-D-glucosamine 1,4'-bisphosphate. ATP + Lipid A disaccharide <=> ADP + 2,3,2'3'-Tetrakis(3-hydroxytetradecanoyl)-D-glucosaminyl-1,6-beta-D-glucosamine 1,4'-bisphosphate (R04657, EC 2.7.1.130). Catalysed by tetraacyldisaccharide 4'-kinase: lpxK (JW0898).
Step 7: 2,3,2'3'-Tetrakis(3-hydroxytetradecanoyl)-D-glucosaminyl-1,6-beta-D-glucosamine 1,4'-bisphosphate => 3-Deoxy-D-manno-octulosonyl-lipid IV(A). 2,3,2'3'-Tetrakis(3-hydroxytetradecanoyl)-D-glucosaminyl-1,6-beta-D-glucosamine 1,4'-bisphosphate + CMP-3-deoxy-D-manno-octulosonate <=> 3-Deoxy-D-manno-octulosonyl-lipid IV(A) + CMP (R04658, EC 2.4.99.12). Catalysed by 3-deoxy-D-manno-octulosonic-acid transferase: kdtA (JW3608).
Step 8: 3-Deoxy-D-manno-octulosonyl-lipid IV(A) => KDO2-lipid IVA. 3-Deoxy-D-manno-octulosonyl-lipid IV(A) + CMP-3-deoxy-D-manno-octulosonate <=> KDO2-lipid IVA + CMP (R05074, EC 2.4.99.13). Catalysed by 3-deoxy-D-manno-octulosonic-acid transferase: kdtA.
Step 9: KDO2-lipid IVA => Lauroyl-KDO2-lipid IV(A). Dodecanoyl-[acyl-carrier protein] + KDO2-lipid IVA <=> Lauroyl-KDO2-lipid IV(A) + Acyl-carrier protein (R05146, EC 2.3.1.241). Catalysed by Kdo2-lipid IVA lauroyltransferase/acyltransferase: lpxL (JW1041).
Step 10: Lauroyl-KDO2-lipid IV(A) => KDO2-lipid A. Tetradecanoyl-[acp] + Lauroyl-KDO2-lipid IV(A) <=> KDO2-lipid A + Acyl-carrier protein (R05075, EC 2.3.1.243). Catalysed by lauroyl-Kdo2-lipid IVA myristoyltransferase: lpxM (JW1844).

Further reactions
* 1-Dephospho-KDO2-lipid A => 1-PEtN-KDO2-lipid A. Phosphatidylethanolamine + 1-Dephospho-KDO2-lipid A <=> Diacylglycerol + 1-PEtN-KDO2-lipid A (R12202, EC 2.7.8.43). Catalysed by lipid A ethanolaminephosphotransferase: eptA (JW5730).
* Undecaprenyl phosphate alpha-L-Ara4N + 2,3,2'3'-Tetrakis(3-hydroxytetradecanoyl)-D-glucosaminyl-1,6-beta-D-glucosamine 1,4'-bisphosphate => Lipid IIA. Undecaprenyl phosphate alpha-L-Ara4N + 2,3,2'3'-Tetrakis(3-hydroxytetradecanoyl)-D-glucosaminyl-1,6-beta-D-glucosamine 1,4'-bisphosphate <=> Lipid IIA + di-trans,poly-cis-Undecaprenyl phosphate (R09773, EC 2.4.2.43). Catalysed by 4-amino-4-deoxy-L-arabinose transferase: arnT (JW2251).
* Lipid IIA => Lipid IIB. Palmitoylphosphatidylcholine + Lipid IIA <=> 2-Acyl-sn-glycero-3-phosphocholine + Lipid IIB (R12206, EC 2.3.1.251). Catalysed by lipid IVA palmitoyltransferase: crcA (JW0617).
* 2,3,2'3'-Tetrakis(3-hydroxytetradecanoyl)-D-glucosaminyl-1,6-beta-D-glucosamine 1,4'-bisphosphate => Lipid IVB. Palmitoylphosphatidylcholine + 2,3,2'3'-Tetrakis(3-hydroxytetradecanoyl)-D-glucosaminyl-1,6-beta-D-glucosamine 1,4'-bisphosphate <=> 2-Acyl-sn-glycero-3-phosphocholine + Lipid IVB (R12187, EC 2.3.1.251). Catalysed by lipid IVA palmitoyltransferase: crcA.
* Undecaprenyl phosphate alpha-L-Ara4N + Lipid IVB => Lipid IIB. Undecaprenyl phosphate alpha-L-Ara4N + Lipid IVB <=> Lipid IIB + di-trans,poly-cis-Undecaprenyl phosphate (R12207, EC 2.4.2.43). Catalysed by 4-amino-4-deoxy-L-arabinose transferase: arnT.
* Deacyl-lipid IVA => Deacyl-lipid IVB. Palmitoylphosphatidylcholine + Deacyl-lipid IVA <=> 2-Acyl-sn-glycero-3-phosphocholine + Deacyl-lipid IVB (R12200, EC 2.3.1.251). Catalysed by lipid IVA palmitoyltransferase: crcA.
* KDO2-lipid IVA => (9Z)-Hexadec-9-enoyl-KDO2-lipid IV(A). Hexadecenoyl-[acyl-carrier protein] + KDO2-lipid IVA <=> (9Z)-Hexadec-9-enoyl-KDO2-lipid IV(A) + Acyl-carrier protein (R10906, EC 2.3.1.242). Catalysed by KDO2-lipid IV(A) palmitoleoyltransferase: ddg (JW2375).
* (9Z)-Hexadec-9-enoyl-KDO2-lipid IV(A) => Palmitoleoyl-myristoyl-KDO2-lipid A. Tetradecanoyl-[acp] + (9Z)-Hexadec-9-enoyl-KDO2-lipid IV(A) <=> Palmitoleoyl-myristoyl-KDO2-lipid A + Acyl-carrier protein (R12197, EC 2.3.1.243). Catalysed by lauroyl-Kdo2-lipid IVA myristoyltransferase: lpxM.
* Undecaprenyl phosphate alpha-L-Ara4N + KDO2-lipid A => alpha-Kdo-(2->4)-alpha-Kdo-(2->6)-[4-P-L-Ara4N]-lipid A. KDO2-lipid A + Undecaprenyl phosphate alpha-L-Ara4N <=> alpha-Kdo-(2->4)-alpha-Kdo-(2->6)-[4-P-L-Ara4N]-lipid A + di-trans,poly-cis-Undecaprenyl phosphate (R09781, EC 2.4.2.43). Catalysed by 4-amino-4-deoxy-L-arabinose transferase: arnT.
* KDO2-lipid A => KDO2-lipid A 1-diphosphate. di-trans,poly-cis-Undecaprenyl diphosphate + KDO2-lipid A <=> di-trans,poly-cis-Undecaprenyl phosphate + KDO2-lipid A 1-diphosphate (R11186, EC 2.7.4.29). Catalysed by Kdo2-lipid A phosphotransferase: yeiU (JW2162).
* KDO2-lipid A => PEtN-KDO2-lipid A. Phosphatidylethanolamine + KDO2-lipid A <=> 1,2-Diacyl-sn-glycerol + PEtN-KDO2-lipid A (R11204, EC 2.7.8.42). Catalysed by KDO II ethanolaminephosphotransferase: eptB (JW5660).
* KDO2-lipid A => KDO2-lipid A 1-(2-aminoethyl diphosphate). Phosphatidylethanolamine + KDO2-lipid A <=> Diacylglycerol + KDO2-lipid A 1-(2-aminoethyl diphosphate) (R11555, EC 2.7.8.43). Catalysed by lipid A ethanolaminephosphotransferase: eptA.
* KDO2-lipid A 1-(2-aminoethyl diphosphate) => KDO2-lipid A 1,4'-bis(2-aminoethyl diphosphate). Phosphatidylethanolamine + KDO2-lipid A 1-(2-aminoethyl diphosphate) <=> Diacylglycerol + KDO2-lipid A 1,4'-bis(2-aminoethyl diphosphate) (R11557, EC 2.7.8.43). Catalysed by lipid A ethanolaminephosphotransferase: eptA.
* KDO2-lipid A => C16-KDO2-lipid A. Palmitoylphosphatidylcholine + KDO2-lipid A <=> 2-Acyl-sn-glycero-3-phosphocholine + C16-KDO2-lipid A (R12211, EC 2.3.1.251). Catalysed by lipid IVA palmitoyltransferase: crcA.
* Octadecanoyl-[acyl-carrier protein] + H. pylori KDO2-lipid IVA <=> Stearoyl-KDO2-lipid IVA + Acyl-carrier protein (R12193, EC 2.3.1.-). Catalysed by Kdo2-lipid IVA lauroyltransferase/acyltransferase: lpxL.
* 3-Deoxy-D-manno-octulosonyl-lipid IV(A) + CMP-3-deoxy-D-manno-octulosonate <=> Di[3-deoxy-D-manno-octulosonyl]-lipid IV(A) + CMP (R06285, EC 2.4.99.13). Catalysed by 3-deoxy-D-manno-octulosonic-acid transferase: kdtA.

Other genes on the map
* yibD (JW3590): predicted glycosyl transferase [K19354; EC 2.4.1.-]
* rfaF (JW3595): ADP-heptose:LPS heptosyltransferase II [K02843; EC 2.4.99.24]
* rfaC (JW3596): ADP-heptose:LPS heptosyl transferase I [K02841; EC 2.4.99.23]
* rfaL (JW3597): O-antigen ligase [K02847; EC 2.4.99.26]
* rfaK (JW3598): lipopolysaccharide core biosynthesis [K03277; EC 2.4.-.-]
* rfaZ (JW3599): lipopolysaccharide core biosynthesis protein [K12981; EC 2.4.99.-]
* rfaY (JW3600): lipopolysaccharide core biosynthesis protein [K02850; EC 2.7.1.-]
* rfaJ (JW3601): UDP-D-glucose:(galactosyl)lipopolysaccharide glucosyltransferase [K03276; EC 2.4.1.-]
* rfaI (JW3602): UDP-D-galactose:(glucosyl)lipopolysaccharide-alpha-1,3-D-galactosyltransferase [K03275; EC 2.4.1.-]
* rfaB (JW3603): UDP-D-galactose:(glucosyl)lipopolysaccharide-1,6-D-galactosyltransferase [K02840; EC 2.4.1.-]
* rfaS (JW3604): lipopolysaccharide core biosynthesis protein [K12986; EC 2.4.1.-]
* rfaP (JW3605): kinase that phosphorylates core heptose of lipopolysaccharide [K02848; EC 2.7.1.235]
* rfaG (JW3606): glucosyltransferase I [K02844; EC 2.4.1.-]
* rfaQ (JW3607): lipopolysaccharide core biosynthesis protein [K02849; EC 2.4.99.25]
* yijP (JW3927): conserved inner membrane protein [K19353; EC 2.7.8.-]

Compounds on the reference map, across all species
UDP-N-acetyl-alpha-D-glucosamine; Acyl-carrier protein; 3-Deoxy-D-manno-octulosonate; Octadecanoyl-[acyl-carrier protein]; CMP-3-deoxy-D-manno-octulosonate; UDP-2,3-bis(3-hydroxytetradecanoyl)glucosamine; UDP-3-O-(3-hydroxytetradecanoyl)-N-acetylglucosamine; Lipid X; 2,3,2'3'-Tetrakis(3-hydroxytetradecanoyl)-D-glucosaminyl-1,6-beta-D-glucosamine 1,4'-bisphosphate; Lipid A disaccharide; Dodecanoyl-[acyl-carrier protein]; Tetradecanoyl-[acp]; UDP-3-O-(3-hydroxytetradecanoyl)-D-glucosamine; 3-Deoxy-D-manno-octulosonyl-lipid IV(A); KDO2-lipid IVA; KDO2-lipid A; Lauroyl-KDO2-lipid IV(A); ADP-L-glycero-beta-D-manno-heptose; Undecaprenyl phosphate alpha-L-Ara4N; 4-O-Phospho-alpha-Kdo-(2->6)-lipid IVA; Lipid IIA; alpha-Kdo-(2->4)-alpha-Kdo-(2->6)-[4-P-L-Ara4N]-lipid A; (9Z)-Hexadec-9-enoyl-KDO2-lipid IV(A); KDO2-lipid A 1-diphosphate; PEtN-KDO2-lipid A; KDO2-lipid A 1-(2-aminoethyl diphosphate); KDO2-lipid A 1,4'-bis(2-aminoethyl diphosphate); Lipid IVB; Deacyl-lipid IVB; Deacyl-lipid IVA; H. pylori KDO2-lipid A; Palmitoleoyl-myristoyl-KDO2-lipid A; 3'-O-Deacylated KDO2-lipid A; C16-KDO2-lipid A; 1-Dephospho-KDO2-lipid A; 1-PEtN-KDO2-lipid A; 1-PEtN-KDO-lipid A; 4'-Dephosphorylated 1-PEtN-KDO-lipid A; H. pylori KDO-lipid A; Stearoyl-KDO2-lipid IVA; Lipid IIB; (S)-2-Hydroxymyristate-modified lipid A; H. pylori KDO2-lipid IVA

The pathway described above: Lipopolysaccharide biosynthesis - Escherichia coli K-12 W3110
KEGG pathway ecj00540
Class: Metabolism > Glycan biosynthesis and metabolism

Lipopolysaccharide (LPS) is the major component of the outer membrane of Gram-negative bacteria consisting of three domains: a hydrophobic anchor called lipid A, a non-repeating core oligosaccharide (OS) and a repetitive glycan polymer called O-antigen or O-polysaccharide (O-PS). The enzymes for the biosynthesis of lipid A are well conserved among Gram-negative bacterial species. The core OS connecting lipid A with O-antigen is divided into inner and outer parts. Five core types, K-12 and R1-R4, are identified in Escherichia coli, with the common inner part composed of Kdo (ketodeoxyoctulosonic acid) and Hep (heptose) residues and the outer part made of various sugar residues. O-antigen is the most variable part used for serotyping of pathogenic Escherichia coli, where about 170 types are known. All three domains are involved in toxicity, pathogenicity, antimicrobial resistance and other activities.

Modules complete in this genome
* KDO2-lipid A biosynthesis, Raetz pathway, LpxL-LpxM type (M00060)

Related pathways
* Amino sugar and nucleotide sugar metabolism; Biosynthesis of various nucleotide sugars
